Smeli (uditakankananonononono/mega27-02-virtual-cell): Xenobiotic tolerance
Organism: Sinorhizobium meliloti 1021
11 reactions and 3 genes.
The model file names no subsystems; reactions are grouped by the subsystem or pathway that their identifiers have in BiGG, VMH, KEGG or MetaCyc, so a group may be only a fragment of its pathway.

- H+ + 2 NADPH + 2 4 6 Trinitrotoluene => 4 Hydroxylamino 2 6 dinitrotoluene + H2O + 2 NADP+ in the cytosol. TNT nitroreductase 4 Hydroxylamino 2 6 dinitrotoluene, encoded by SMc01227.
- 4 Hydroxylamino 2 6 dinitrotoluene + 2 4 6 trinitrotoluene Meisenheimer dihydride complex => N N bis 3 5 dinitrotolyl amine + H2O + Nitrite in the cytosol. 2 4 6 dinitrotoluene meisenheimer dihydrideTNT derived hydroxylamines condensation, spontaneous (no gene).
- N N bis 3 5 dinitrotolyl amine [cytosol] + H+ [periplasm] => N N bis 3 5 dinitrotolyl amine [extracellular space] + H+ [cytosol]. N N bis 3 5 dinitrotolyl  amine extrusion pump, encoded by SMc01095 and SMc03972.
- H+ + 2 NADH + 2 4 6 Trinitrotoluene => 4 Hydroxylamino 2 6 dinitrotoluene + H2O + 2 NAD+ in the cytosol. TNT nitroreductase 4 Hydroxylamino 2 6 dinitrotoluene, encoded by SMc01227.
- H+ + 2 NADPH + 2 4 6 Trinitrotoluene => 2 Hydroxylamino 4 6 dinitrotoluene + H2O + 2 NADP+ in the cytosol. TNT nitroreductase 2 Hydroxylamino 4 6 dinitrotoluene, encoded by SMc01227.
- 2 Hydroxylamino 4 6 dinitrotoluene + 2 4 6 trinitrotoluene Meisenheimer dihydride complex => N 2 methyl 3 5 dinitrophenyl 4 methyl 3 5 dinitroaniline + H2O + Nitrite in the cytosol. 2 4 6 dinitrotoluene meisenheimer dihydrideTNT derived hydroxylamines condensation, spontaneous (no gene).
- N 2 methyl 3 5 dinitrophenyl 4 methyl 3 5 dinitroaniline [cytosol] + H+ [periplasm] => N 2 methyl 3 5 dinitrophenyl 4 methyl 3 5 dinitroaniline [extracellular space] + H+ [cytosol]. N  2 methyl 3 5 dinitrophenyl  4 methyl 3 5 dinitroaniline extrusion pump, encoded by SMc01095 and SMc03972.
- H+ + 2 NADH + 2 4 6 Trinitrotoluene => 2 Hydroxylamino 4 6 dinitrotoluene + H2O + 2 NAD+ in the cytosol. TNT nitroreductase 2 Hydroxylamino 4 6 dinitrotoluene, encoded by SMc01227.
- H+ + NADPH + 2 2 4 6 Trinitrotoluene => NADP+ + 2 2 4 6 Trinitrotoluene Meisenheimer monohydride complex in the cytosol. TNT nitroreductase Meisenheimer monohydride complex forming, encoded by SMc01227.
- H+ + NADPH + 2 2 4 6 Trinitrotoluene Meisenheimer monohydride complex => NADP+ + 2 2 4 6 trinitrotoluene Meisenheimer dihydride complex in the cytosol. TNT nitroreductase Meisenheimer dihydride complex forming, encoded by SMc01227.
- H+ [periplasm] + 2 4 6 Trinitrotoluene [cytosol] => H+ [cytosol] + 2 4 6 Trinitrotoluene [extracellular space]. 2 4 6 trinitrotoluene extrusion pump, encoded by SMc01095 and SMc03972.

Genes: SMc01095, SMc03972, SMc01227